1947433.0 (lanl/friendlyNets): biotin biosynthesis I
Organism: Ruminococcus sp. UBA6407
6 reactions and 5 genes.
The model file names no subsystems; reactions are grouped by the subsystem or pathway that their identifiers have in BiGG, VMH, KEGG or MetaCyc, so a group may be only a fragment of its pathway.

1. 3-oxo-glutaryl-[acp] methyl ester synthase (rxn47768_c0)
   Malonyl-acp-methyl-ester + Malonyl-acyl-carrierprotein- <-> CO2 + ACP + 3-Ketoglutaryl-ACP-methyl-ester  (cytosol)
   Genes: MCR5730611.1 or MCR5729695.1

2. 3-oxo-glutaryl-[acp] methyl ester reductase (rxn21857_c0), EC 1.1.1.100
   3-Ketoglutaryl-ACP-methyl-ester + NADPH + H+ <-> 3-Hydroxyglutaryl-ACP-methyl-ester + NADP  (cytosol)
   Genes: MCR5729694.1

3. RXN-11477 (rxn21858_c0), EC 4.2.1.59
   3-Hydroxyglutaryl-ACP-methyl-ester -> Enoylglutaryl-ACP-methyl-esters + H2O  (cytosol)
   Genes: MCR5729698.1

4. 3-oxo-pimeloyl-[acp] methyl ester reductase (rxn21861_c0), EC 1.1.1.100
   3-Ketopimeloyl-ACP-methyl-esters + NADPH + H+ <-> NADP + 3-hydroxypimeloyl-ACP-methyl-esters  (cytosol)
   Genes: MCR5729694.1

5. RXN-11481 (rxn21862_c0), EC 4.2.1.59
   3-hydroxypimeloyl-ACP-methyl-esters -> Enoylpimeloyl-ACP-methyl-esters + H2O  (cytosol)
   Genes: MCR5729698.1

6. biotin synthase (rxn17731_c0), EC 2.8.1.6
   Dethiobiotin + 2 S-Adenosyl-L-methionine + L-Cysteine -> L-Alanine + 2 L-Methionine + BIOT + 2 5'-Deoxyadenosine  (cytosol)
   Genes: MCR5730188.1

Genes: MCR5729694.1, MCR5729698.1, MCR5730611.1, MCR5729695.1, MCR5730188.1